One subsystem of Path2Models BMID000000141073, a genome-scale metabolic model of Mycobacterium gilvum (strain PYR-GCK): 2 reactions and 4 genes.
The model assigns no subsystems; reactions are grouped by the KEGG pathway of their KEGG reaction, so a group may be only a fragment of its pathway. Arrows are two-way because the pipeline did not curate directions.

- CoA + 3-oxo-3-phenylpropionyl-CoA ⇌ acetyl-CoA(4-) + benzoyl-CoA in the intracellular. R05506 (EC 2.3.1.-, 2.3.1.16), encoded by Mflv_2116 or Mflv_2445 or Mflv_3782.
- H(+) + NADH(2-) + ethylbenzene + dioxygen ⇌ cis-1,2-dihydro-3-ethylcatechol + NAD(+) in the intracellular. R05440 (EC 1.14.12.-), encoded by Mflv_4591.

Genes: Mflv_2116, Mflv_2445, Mflv_3782, Mflv_4591

Subsystem: Ethylbenzene degradation